Metabolic pathways - Campylobacter jejuni 4031 (part 2 of 5)
KEGG pathway cjx01100
Organism: Campylobacter jejuni 4031 (Prokaryotes > Bacteria > Campylobacterota > Campylobacter)
Projected from a reference pathway through KEGG orthologs, so not all of it need apply to this organism.
Only part of this genome's gene assignments is listed here.

[UDP-MurNAc biosynthesis, Fru-6P => UDP-MurNAc (module M00995, complete in this genome)]
(1) D-Fructose 6-phosphate <=> D-Glucosamine 6-phosphate. L-Glutamine + D-Fructose 6-phosphate <=> L-Glutamate + D-Glucosamine 6-phosphate (R00768, EC 2.6.1.16). Catalysed by glutamine---fructose-6-phosphate transaminase (isomerizing): BN867_13510.
(2) D-Glucosamine 6-phosphate <=> alpha-D-Glucosamine 1-phosphate. alpha-D-Glucosamine 1-phosphate <=> D-Glucosamine 6-phosphate (R02060, EC 5.4.2.10). Catalysed by phosphoglucosamine mutase: BN867_03340.
(3) alpha-D-Glucosamine 1-phosphate <=> N-Acetyl-alpha-D-glucosamine 1-phosphate. Acetyl-CoA + alpha-D-Glucosamine 1-phosphate <=> CoA + N-Acetyl-alpha-D-glucosamine 1-phosphate (R05332, EC 2.3.1.157). Catalysed by bifunctional UDP-N-acetylglucosamine pyrophosphorylase / glucosamine-1-phosphate N-acetyltransferase: BN867_08180.
(4) N-Acetyl-alpha-D-glucosamine 1-phosphate <=> UDP-N-acetyl-alpha-D-glucosamine. UTP + N-Acetyl-alpha-D-glucosamine 1-phosphate <=> Diphosphate + UDP-N-acetyl-alpha-D-glucosamine (R00416, EC 2.7.7.23). Catalysed by bifunctional UDP-N-acetylglucosamine pyrophosphorylase / glucosamine-1-phosphate N-acetyltransferase: BN867_08180.
(5) UDP-N-acetyl-alpha-D-glucosamine <=> UDP-N-acetyl-3-(1-carboxyvinyl)-D-glucosamine. Phosphoenolpyruvate + UDP-N-acetyl-alpha-D-glucosamine <=> UDP-N-acetyl-3-(1-carboxyvinyl)-D-glucosamine + Orthophosphate (R00660, EC 2.5.1.7). Catalysed by UDP-N-acetylglucosamine 1-carboxyvinyltransferase: BN867_08540.
(6) UDP-N-acetyl-3-(1-carboxyvinyl)-D-glucosamine <=> UDP-N-acetylmuramate. UDP-N-acetylmuramate + NAD+ <=> UDP-N-acetyl-3-(1-carboxyvinyl)-D-glucosamine + NADH + H+ (R03191, EC 1.3.1.98). Catalysed by UDP-N-acetylmuramate dehydrogenase: BN867_16440. Alternatively: UDP-N-acetylmuramate + NADP+ <=> UDP-N-acetyl-3-(1-carboxyvinyl)-D-glucosamine + NADPH + H+ (R03192, EC 1.3.1.98). Catalysed by UDP-N-acetylmuramate dehydrogenase: BN867_16440.

[Tryptophan biosynthesis, chorismate => tryptophan (module M00023, complete in this genome)]
(1) Chorismate <=> Anthranilate. Chorismate + Ammonia <=> Anthranilate + Pyruvate + H2O (R00985, EC 4.1.3.27). Catalysed by anthranilate synthase component I: BN867_03200; anthranilate synthase/phosphoribosyltransferase: BN867_03210. Alternatively: Chorismate + L-Glutamine <=> Anthranilate + Pyruvate + L-Glutamate (R00986, EC 4.1.3.27). Catalysed by anthranilate synthase component I: BN867_03200; anthranilate synthase/phosphoribosyltransferase: BN867_03210.
(2) Anthranilate <=> N-(5-Phospho-D-ribosyl)anthranilate. N-(5-Phospho-D-ribosyl)anthranilate + Diphosphate <=> Anthranilate + 5-Phospho-alpha-D-ribose 1-diphosphate (R01073, EC 2.4.2.18). Catalysed by anthranilate synthase/phosphoribosyltransferase: BN867_03210.
(3) N-(5-Phospho-D-ribosyl)anthranilate <=> 1-(2-Carboxyphenylamino)-1-deoxy-D-ribulose 5-phosphate (R03509, EC 5.3.1.24). Catalysed by phosphoribosylanthranilate isomerase: BN867_03220.
(4) 1-(2-Carboxyphenylamino)-1-deoxy-D-ribulose 5-phosphate <=> Indoleglycerol phosphate. 1-(2-Carboxyphenylamino)-1-deoxy-D-ribulose 5-phosphate <=> Indoleglycerol phosphate + CO2 + H2O (R03508, EC 4.1.1.48). Catalysed by indole-3-glycerol phosphate synthase: BN867_05080.
(5) Indoleglycerol phosphate <=> L-Tryptophan. L-Serine + Indoleglycerol phosphate <=> L-Tryptophan + D-Glyceraldehyde 3-phosphate + H2O (R02722, EC 4.2.1.20). Catalysed by tryptophan synthase alpha chain: BN867_03240; tryptophan synthase beta chain: BN867_03230.

[Threonine biosynthesis, aspartate => homoserine => threonine (module M00018, complete in this genome)]
(1) L-Aspartate <=> 4-Phospho-L-aspartate. Reaction R00480 (BN867_05910), as in step 1 of module M00016.
(2) 4-Phospho-L-aspartate <=> L-Aspartate 4-semialdehyde. Reaction R02291 (BN867_10110), as in step 2 of module M00016.
(3) L-Aspartate 4-semialdehyde <=> L-Homoserine. L-Homoserine + NAD+ <=> L-Aspartate 4-semialdehyde + NADH + H+ (R01773, EC 1.1.1.3). Catalysed by homoserine dehydrogenase: BN867_01410. Alternatively: L-Homoserine + NADP+ <=> L-Aspartate 4-semialdehyde + NADPH + H+ (R01775, EC 1.1.1.3). Catalysed by homoserine dehydrogenase: BN867_01410.
(4) L-Homoserine <=> O-Phospho-L-homoserine. ATP + L-Homoserine <=> ADP + O-Phospho-L-homoserine (R01771, EC 2.7.1.39). Catalysed by homoserine kinase: BN867_01250.
(5) O-Phospho-L-homoserine <=> L-Threonine. O-Phospho-L-homoserine + H2O <=> L-Threonine + Orthophosphate (R01466, EC 4.2.3.1). Catalysed by threonine synthase: BN867_08130.

[CMP-Pse5Ac7Ac biosynthesis, UDP-GlcNAc => CMP-Pse5Ac7Ac (module M01007, complete in this genome)]
(1) UDP-N-acetyl-alpha-D-glucosamine <=> UDP-2-acetamido-2,6-dideoxy-beta-L-arabino-hexos-4-ulose. UDP-N-acetyl-alpha-D-glucosamine <=> UDP-2-acetamido-2,6-dideoxy-beta-L-arabino-hexos-4-ulose + H2O (R09697, EC 4.2.1.115). Catalysed by UDP-N-acetylglucosamine 4,6-dehydratase: BN867_12860.
(2) UDP-2-acetamido-2,6-dideoxy-beta-L-arabino-hexos-4-ulose <=> UDP-4-amino-4,6-dideoxy-N-acetyl-beta-L-altrosamine. UDP-4-amino-4,6-dideoxy-N-acetyl-beta-L-altrosamine + 2-Oxoglutarate <=> UDP-2-acetamido-2,6-dideoxy-beta-L-arabino-hexos-4-ulose + L-Glutamate (R09825, EC 2.6.1.92). Catalysed by UDP-4-amino-4,6-dideoxy-L-N-acetyl-beta-L-altrosamine transaminase: BN867_12870.
(3) UDP-4-amino-4,6-dideoxy-N-acetyl-beta-L-altrosamine <=> UDP-2,4-bis(acetamido)-2,4,6-trideoxy-beta-L-altropyranose. UDP-4-amino-4,6-dideoxy-N-acetyl-beta-L-altrosamine + Acetyl-CoA <=> UDP-2,4-bis(acetamido)-2,4,6-trideoxy-beta-L-altropyranose + CoA (R09842, EC 2.3.1.202). Catalysed by UDP-4-amino-4,6-dideoxy-N-acetyl-beta-L-altrosamine N-acetyltransferase: BN867_13020.
(4) UDP-2,4-bis(acetamido)-2,4,6-trideoxy-beta-L-altropyranose <=> 2,4-Bis(acetamido)-2,4,6-trideoxy-beta-L-altropyranose. UDP-2,4-bis(acetamido)-2,4,6-trideoxy-beta-L-altropyranose + H2O <=> 2,4-Bis(acetamido)-2,4,6-trideoxy-beta-L-altropyranose + UDP (R09834, EC 3.6.1.57). Catalysed by UDP-2,4-diacetamido-2,4,6-trideoxy-beta-L-altropyranose hydrolase: BN867_13010.
(5) 2,4-Bis(acetamido)-2,4,6-trideoxy-beta-L-altropyranose <=> Pseudaminic acid. 2,4-Bis(acetamido)-2,4,6-trideoxy-beta-L-altropyranose + Phosphoenolpyruvate + H2O <=> Pseudaminic acid + Orthophosphate (R09841, EC 2.5.1.97). Catalysed by pseudaminic acid synthase: BN867_13060.
(6) Pseudaminic acid <=> CMP-pseudaminic acid. Pseudaminic acid + CTP <=> CMP-pseudaminic acid + Diphosphate (R09843, EC 2.7.7.81). Catalysed by pseudaminic acid cytidylyltransferase: BN867_13000.

[Guanine ribonucleotide biosynthesis, IMP => GDP,GTP (module M00050, complete in this genome)]
(1) IMP <=> Xanthosine 5'-phosphate. IMP + NAD+ + H2O <=> Xanthosine 5'-phosphate + NADH + H+ (R01130, EC 1.1.1.205). Catalysed by IMP dehydrogenase: BN867_10520.
(2) Xanthosine 5'-phosphate <=> GMP. ATP + Xanthosine 5'-phosphate + Ammonia <=> AMP + Diphosphate + GMP (R01230, EC 6.3.5.2). Catalysed by GMP synthase (glutamine-hydrolysing): BN867_12430. Alternatively: ATP + Xanthosine 5'-phosphate + L-Glutamine + H2O <=> AMP + Diphosphate + GMP + L-Glutamate (R01231, EC 6.3.5.2). Catalysed by GMP synthase (glutamine-hydrolysing): BN867_12430.
(3) GMP <=> GDP. ATP + GMP <=> ADP + GDP (R00332, EC 2.7.4.8). Catalysed by guanylate kinase: BN867_11720.
(4) GDP <=> GTP. ATP + GDP <=> ADP + GTP (R00330, EC 2.7.4.6). Catalysed by nucleoside-diphosphate kinase: BN867_03070.

[Pyrimidine ribonucleotide biosynthesis, UMP => UDP/UTP,CDP/CTP (module M00052, complete in this genome)]
(1) UMP <=> UDP. ATP + UMP <=> ADP + UDP (R00158, EC 2.7.4.22). Catalysed by uridylate kinase: BN867_12680.
(2) UDP <=> UTP. ATP + UDP <=> ADP + UTP (R00156, EC 2.7.4.6). Catalysed by nucleoside-diphosphate kinase: BN867_03070.
(3) UTP <=> CTP. ATP + UTP + Ammonia <=> ADP + Orthophosphate + CTP (R00571, EC 6.3.4.2). Catalysed by CTP synthase: BN867_00260. Alternatively: ATP + UTP + L-Glutamine + H2O <=> ADP + Orthophosphate + CTP + L-Glutamate (R00573, EC 6.3.4.2). Catalysed by CTP synthase: BN867_00260.
(4) CTP <=> CDP. ATP + CDP <=> ADP + CTP (R00570, EC 2.7.4.6). Catalysed by nucleoside-diphosphate kinase: BN867_03070.

[ADP-LDmanHep biosynthesis, sedoheptulose-7P => ADP-LDmanHep (module M00064, complete in this genome)]
(1) Sedoheptulose 7-phosphate <=> D-glycero-beta-D-manno-Heptose 7-phosphate (R05645, EC 5.3.1.28). Catalysed by D-sedoheptulose 7-phosphate isomerase: BN867_11460, BN867_14010.
(2) D-glycero-beta-D-manno-Heptose 7-phosphate <=> D-glycero-beta-D-manno-Heptose 1,7-bisphosphate. ATP + D-glycero-beta-D-manno-Heptose 7-phosphate <=> ADP + D-glycero-beta-D-manno-Heptose 1,7-bisphosphate (R05646, EC 2.7.1.167). Catalysed by D-beta-D-heptose 7-phosphate kinase / D-beta-D-heptose 1-phosphate adenosyltransferase: BN867_11470.
(3) D-glycero-beta-D-manno-Heptose 1,7-bisphosphate <=> D-glycero-beta-D-manno-Heptose 1-phosphate. D-glycero-beta-D-manno-Heptose 1,7-bisphosphate + H2O <=> D-glycero-beta-D-manno-Heptose 1-phosphate + Orthophosphate (R05647, EC 3.1.3.82). Catalysed by D-glycero-D-manno-heptose 1,7-bisphosphate phosphatase: BN867_11490.
(4) D-glycero-beta-D-manno-Heptose 1-phosphate <=> ADP-D-glycero-beta-D-manno-heptose. ATP + D-glycero-beta-D-manno-Heptose 1-phosphate <=> Diphosphate + ADP-D-glycero-beta-D-manno-heptose (R05644, EC 2.7.7.70). Catalysed by D-beta-D-heptose 7-phosphate kinase / D-beta-D-heptose 1-phosphate adenosyltransferase: BN867_11470.
(5) ADP-D-glycero-beta-D-manno-heptose <=> ADP-L-glycero-beta-D-manno-heptose (R05176, EC 5.1.3.20). Catalysed by ADP-L-glycero-D-manno-heptose 6-epimerase: BN867_11480.

[Pentose phosphate pathway, non-oxidative phase, fructose-6P => ribose-5P (module M00007, complete in this genome)]
(1) D-Fructose 6-phosphate + D-Glyceraldehyde 3-phosphate <=> D-Erythrose 4-phosphate + D-Xylulose 5-phosphate (R01067, EC 2.2.1.1). Catalysed by transketolase: BN867_16140.
(2) D-Erythrose 4-phosphate + D-Fructose 6-phosphate <=> Sedoheptulose 7-phosphate + D-Glyceraldehyde 3-phosphate. Sedoheptulose 7-phosphate + D-Glyceraldehyde 3-phosphate <=> D-Erythrose 4-phosphate + D-Fructose 6-phosphate (R08575, EC 2.2.1.2). Catalysed by transaldolase: BN867_02580.
(3) Sedoheptulose 7-phosphate + D-Glyceraldehyde 3-phosphate <=> D-Ribose 5-phosphate + D-Xylulose 5-phosphate (R01641, EC 2.2.1.1). Catalysed by transketolase: BN867_16140.
(4) D-Xylulose 5-phosphate <=> D-Ribulose 5-phosphate. D-Ribulose 5-phosphate <=> D-Xylulose 5-phosphate (R01529, EC 5.1.3.1). Catalysed by ribulose-phosphate 3-epimerase: BN867_04210.
(5) D-Ribulose 5-phosphate <=> D-Ribose 5-phosphate. D-Ribose 5-phosphate <=> D-Ribulose 5-phosphate (R01056, EC 5.3.1.6). Catalysed by ribose 5-phosphate isomerase B: BN867_09110.

[Coenzyme A biosynthesis, pantothenate => CoA (module M00120, complete in this genome)]
(1) Pantothenate <=> D-4'-Phosphopantothenate. ATP + Pantothenate <=> ADP + D-4'-Phosphopantothenate (R03018, EC 2.7.1.33). Catalysed by type III pantothenate kinase: BN867_03670.
(2) D-4'-Phosphopantothenate <=> (R)-4'-Phosphopantothenoyl-L-cysteine. CTP + D-4'-Phosphopantothenate + L-Cysteine <=> CMP + Diphosphate + (R)-4'-Phosphopantothenoyl-L-cysteine (R04231, EC 6.3.2.5). Catalysed by phosphopantothenoylcysteine decarboxylase / phosphopantothenate---cysteine ligase: BN867_08190.
(3) (R)-4'-Phosphopantothenoyl-L-cysteine <=> Pantetheine 4'-phosphate. (R)-4'-Phosphopantothenoyl-L-cysteine <=> Pantetheine 4'-phosphate + CO2 (R03269, EC 4.1.1.36). Catalysed by phosphopantothenoylcysteine decarboxylase / phosphopantothenate---cysteine ligase: BN867_08190.
(4) Pantetheine 4'-phosphate <=> Dephospho-CoA. ATP + Pantetheine 4'-phosphate <=> Diphosphate + Dephospho-CoA (R03035, EC 2.7.7.3). Catalysed by pantetheine-phosphate adenylyltransferase: BN867_07680.
(5) Dephospho-CoA <=> CoA. ATP + Dephospho-CoA <=> ADP + CoA (R00130, EC 2.7.1.24). Catalysed by dephospho-CoA kinase: BN867_14970.

[Biotin biosynthesis, pimeloyl-ACP/CoA => biotin (module M00123, complete in this genome)]
(1) Pimeloyl-[acyl-carrier protein] <=> 8-Amino-7-oxononanoate. Pimeloyl-[acyl-carrier protein] + L-Alanine <=> 8-Amino-7-oxononanoate + Acyl-carrier protein + CO2 (R10124, EC 2.3.1.47). Catalysed by 8-amino-7-oxononanoate synthase: BN867_02810.
(2) New starting compound: Pimeloyl-CoA <=> 8-Amino-7-oxononanoate. Pimeloyl-CoA + L-Alanine <=> 8-Amino-7-oxononanoate + CoA + CO2 (R03210, EC 2.3.1.47). Catalysed by 8-amino-7-oxononanoate synthase: BN867_02810.
(3) 8-Amino-7-oxononanoate <=> 7,8-Diaminononanoate. S-Adenosyl-L-methionine + 8-Amino-7-oxononanoate <=> S-Adenosyl-4-methylthio-2-oxobutanoate + 7,8-Diaminononanoate (R03231, EC 2.6.1.62). Catalysed by adenosylmethionine---8-amino-7-oxononanoate aminotransferase: BN867_02820.
(4) 7,8-Diaminononanoate <=> Dethiobiotin. ATP + 7,8-Diaminononanoate + CO2 <=> ADP + Orthophosphate + Dethiobiotin (R03182, EC 6.3.3.3). Catalysed by dethiobiotin synthetase: BN867_02830.
(5) Dethiobiotin <=> Biotin. Dethiobiotin + Sulfur donor + 2 S-Adenosyl-L-methionine + 2 e- + 2 H+ <=> Biotin + 2 L-Methionine + 2 5'-Deoxyadenosine (R01078, EC 2.8.1.6). Catalysed by biotin synthase: BN867_16490.

[Molybdenum cofactor biosynthesis, GTP => molybdenum cofactor (module M00880, complete in this genome)]
(1) GTP <=> (8S)-3',8-Cyclo-7,8-dihydroguanosine 5'-triphosphate. GTP + S-Adenosyl-L-methionine + Reduced acceptor <=> (8S)-3',8-Cyclo-7,8-dihydroguanosine 5'-triphosphate + 5'-Deoxyadenosine + L-Methionine + Acceptor (R09394, EC 4.1.99.22). Catalysed by GTP 3',8-cyclase: BN867_01530.
(2) (8S)-3',8-Cyclo-7,8-dihydroguanosine 5'-triphosphate <=> Precursor Z. (8S)-3',8-Cyclo-7,8-dihydroguanosine 5'-triphosphate + H2O <=> Precursor Z + Diphosphate (R11372, EC 4.6.1.17). Catalysed by cyclic pyranopterin monophosphate synthase: BN867_02270.
(3) Precursor Z <=> Molybdopterin. Precursor Z + 2 Thiocarboxy-[sulfur-carrier protein] <=> Molybdopterin + 2 Sulfur-carrier protein (R09395, EC 2.8.1.12). Catalysed by molybdopterin synthase catalytic subunit: BN867_14880.
(4) Molybdopterin <=> Adenylated molybdopterin. ATP + Molybdopterin <=> Diphosphate + Adenylated molybdopterin (R09726, EC 2.7.7.75). Catalysed by molybdopterin adenylyltransferase: BN867_07410.
(5) Adenylated molybdopterin <=> Molybdoenzyme molybdenum cofactor. Adenylated molybdopterin + Molybdate <=> Molybdoenzyme molybdenum cofactor + AMP + H2O (R09735, EC 2.10.1.1). Catalysed by molybdopterin molybdotransferase: BN867_08530, BN867_14890.

[Menaquinone biosynthesis, modified futalosine pathway (module M00931, complete in this genome)]
(1) Chorismate <=> 3-[(1-Carboxyvinyl)oxy]benzoate. Chorismate <=> 3-[(1-Carboxyvinyl)oxy]benzoate + H2O (R10666, EC 4.2.1.151). Catalysed by chorismate dehydratase: BN867_12780.
(2) 3-[(1-Carboxyvinyl)oxy]benzoate <=> 6-Amino-6-deoxyfutalosine. S-Adenosyl-L-methionine + 3-[(1-Carboxyvinyl)oxy]benzoate + H2O <=> 6-Amino-6-deoxyfutalosine + L-Methionine + HCO3- (R10667, EC 2.5.1.120). Catalysed by aminodeoxyfutalosine synthase: BN867_13530.
(3) 6-Amino-6-deoxyfutalosine <=> Dehypoxanthine futalosine. 6-Amino-6-deoxyfutalosine + H2O <=> Dehypoxanthine futalosine + Adenine (R10668, EC 3.2.2.30). Catalysed by adenosylhomocysteine/aminodeoxyfutalosine nucleosidase: BN867_01080.
(4) Dehypoxanthine futalosine <=> Cyclic dehypoxanthine futalosine. Dehypoxanthine futalosine + S-Adenosyl-L-methionine <=> Cyclic dehypoxanthine futalosine + 5'-Deoxyadenosine + L-Methionine (R08588, EC 1.21.98.1). Catalysed by cyclic dehypoxanthinyl futalosine synthase: BN867_04320.
(5) Cyclic dehypoxanthine futalosine <=> 1,4-Dihydroxy-6-naphthoate. Cyclic dehypoxanthine futalosine <=> 1,4-Dihydroxy-6-naphthoate + Glycerone (R08589, EC 4.1.99.29). Catalysed by 5,8-dihydroxy-2-naphthoate synthase: BN867_16420.

[Adenine ribonucleotide biosynthesis, IMP => ADP,ATP (module M00049, complete in this genome)]
(1) IMP <=> N6-(1,2-Dicarboxyethyl)-AMP. GTP + IMP + L-Aspartate <=> GDP + Orthophosphate + N6-(1,2-Dicarboxyethyl)-AMP (R01135, EC 6.3.4.4). Catalysed by adenylosuccinate synthase: BN867_14680.
(2) N6-(1,2-Dicarboxyethyl)-AMP <=> AMP. N6-(1,2-Dicarboxyethyl)-AMP <=> Fumarate + AMP (R01083, EC 4.3.2.2). Catalysed by adenylosuccinate lyase: BN867_00220.
(3) AMP <=> ADP. ATP + AMP <=> 2 ADP (R00127, EC 2.7.4.3). Catalysed by adenylate kinase: BN867_06450.
(4) ADP <=> ATP. ATP + NDP <=> ADP + Nucleoside triphosphate (R00331, EC 2.7.4.6). Catalysed by nucleoside-diphosphate kinase: BN867_03070.

[CMP-KDO biosynthesis, ribulose-5P => CMP-KDO (module M00063, complete in this genome)]
(1) D-Ribulose 5-phosphate <=> D-Arabinose 5-phosphate. D-Arabinose 5-phosphate <=> D-Ribulose 5-phosphate (R01530, EC 5.3.1.13). Catalysed by arabinose-5-phosphate isomerase: BN867_14150.
(2) D-Arabinose 5-phosphate <=> 3-Deoxy-D-manno-octulosonate 8-phosphate. 3-Deoxy-D-manno-octulosonate 8-phosphate + Orthophosphate <=> Phosphoenolpyruvate + D-Arabinose 5-phosphate + H2O (R03254, EC 2.5.1.55). Catalysed by 2-dehydro-3-deoxyphosphooctonate aldolase (KDO 8-P synthase): BN867_03570.
(3) 3-Deoxy-D-manno-octulosonate 8-phosphate <=> 3-Deoxy-D-manno-octulosonate. 3-Deoxy-D-manno-octulosonate 8-phosphate + H2O <=> 3-Deoxy-D-manno-octulosonate + Orthophosphate (R03350, EC 3.1.3.45). Catalysed by 3-deoxy-D-manno-octulosonate 8-phosphate phosphatase (KDO 8-P phosphatase): BN867_06530.
(4) 3-Deoxy-D-manno-octulosonate <=> CMP-3-deoxy-D-manno-octulosonate. CTP + 3-Deoxy-D-manno-octulosonate <=> Diphosphate + CMP-3-deoxy-D-manno-octulosonate (R03351, EC 2.7.7.38). Catalysed by 3-deoxy-manno-octulosonate cytidylyltransferase (CMP-KDO synthetase): BN867_08140.

[Leucine biosynthesis, 2-oxoisovalerate => 2-oxoisocaproate (module M00432, complete in this genome)]
(1) 3-Methyl-2-oxobutanoic acid + Acetyl-CoA <=> alpha-Isopropylmalate. alpha-Isopropylmalate + CoA <=> Acetyl-CoA + 3-Methyl-2-oxobutanoic acid + H2O (R01213, EC 2.3.3.13). Catalysed by 2-isopropylmalate synthase: BN867_05540, BN867_16920.
(2) alpha-Isopropylmalate => (2R,3S)-3-Isopropylmalate. alpha-Isopropylmalate <=> 2-Isopropylmaleate + H2O (R03968, EC 4.2.1.33). Catalysed by 3-isopropylmalate/(R)-2-methylmalate dehydratase large subunit: BN867_16900; 3-isopropylmalate/(R)-2-methylmalate dehydratase small subunit: BN867_16890. Then: (2R,3S)-3-Isopropylmalate <=> 2-Isopropylmaleate + H2O (R04001, EC 4.2.1.33). Catalysed by 3-isopropylmalate/(R)-2-methylmalate dehydratase large subunit: BN867_16900; 3-isopropylmalate/(R)-2-methylmalate dehydratase small subunit: BN867_16890.
(3) (2R,3S)-3-Isopropylmalate <=> 4-Methyl-2-oxopentanoate. (2R,3S)-3-Isopropylmalate + NAD+ <=> (2S)-2-Isopropyl-3-oxosuccinate + NADH + H+ (R04426, EC 1.1.1.85). Catalysed by 3-isopropylmalate dehydrogenase: BN867_16910. Then: 4-Methyl-2-oxopentanoate + CO2 <=> (2S)-2-Isopropyl-3-oxosuccinate (R01652). Non-enzymatic.

[GDP-DDmanHep biosynthesis, sedoheptulose-7P => GDP-DDmanHep (module M01028, complete in this genome)]
(1) Sedoheptulose 7-phosphate <=> D-glycero-alpha-D-manno-Heptose 7-phosphate (R09769, EC 5.3.1.28). Catalysed by D-sedoheptulose 7-phosphate isomerase: BN867_11460, BN867_14010.
(2) D-glycero-alpha-D-manno-Heptose 7-phosphate <=> D-glycero-alpha-D-manno-Heptose 1,7-bisphosphate. D-glycero-alpha-D-manno-Heptose 7-phosphate + ATP <=> D-glycero-alpha-D-manno-Heptose 1,7-bisphosphate + ADP (R09770, EC 2.7.1.168). Catalysed by D-glycero-alpha-D-manno-heptose-7-phosphate kinase: BN867_14020.
(3) D-glycero-alpha-D-manno-Heptose 1,7-bisphosphate <=> D-glycero-alpha-D-manno-Heptose 1-phosphate. D-glycero-alpha-D-manno-Heptose 1,7-bisphosphate + H2O <=> D-glycero-alpha-D-manno-Heptose 1-phosphate + Orthophosphate (R09771, EC 3.1.3.83). Catalysed by D-glycero-D-manno-heptose 1,7-bisphosphate phosphatase: BN867_11490.
(4) D-glycero-alpha-D-manno-Heptose 1-phosphate <=> GDP-D-glycero-alpha-D-manno-heptose. D-glycero-alpha-D-manno-Heptose 1-phosphate + GTP <=> GDP-D-glycero-alpha-D-manno-heptose + Diphosphate (R09772, EC 2.7.7.71). Catalysed by D-glycero-alpha-D-manno-heptose 1-phosphate guanylyltransferase: BN867_14000.

[Serine biosynthesis, glycerate-3P => serine (module M00020, complete in this genome)]
(1) 3-Phospho-D-glycerate <=> 3-Phosphonooxypyruvate. 3-Phospho-D-glycerate + NAD+ <=> 3-Phosphonooxypyruvate + NADH + H+ (R01513, EC 1.1.1.95). Catalysed by D-3-phosphoglycerate dehydrogenase / 2-oxoglutarate reductase: BN867_08770.
(2) 3-Phosphonooxypyruvate <=> O-Phospho-L-serine. O-Phospho-L-serine + 2-Oxoglutarate <=> 3-Phosphonooxypyruvate + L-Glutamate (R04173, EC 2.6.1.52). Catalysed by phosphoserine aminotransferase: BN867_03010.
(3) O-Phospho-L-serine <=> L-Serine. O-Phospho-L-serine + H2O <=> L-Serine + Orthophosphate (R00582, EC 3.1.3.3). Catalysed by phosphoserine phosphatase: BN867_02590.

[Proline biosynthesis, glutamate => proline (module M00015, complete in this genome)]
(1) L-Glutamate <=> L-Glutamyl 5-phosphate. ATP + L-Glutamate <=> ADP + L-Glutamyl 5-phosphate (R00239, EC 2.7.2.11). Catalysed by glutamate 5-kinase: BN867_00880.
(2) L-Glutamyl 5-phosphate <=> L-Glutamate 5-semialdehyde. L-Glutamate 5-semialdehyde + Orthophosphate + NADP+ <=> L-Glutamyl 5-phosphate + NADPH + H+ (R03313, EC 1.2.1.41). Catalysed by glutamate-5-semialdehyde dehydrogenase: BN867_05680.
(3) L-Glutamate 5-semialdehyde <=> (S)-1-Pyrroline-5-carboxylate. L-Glutamate 5-semialdehyde <=> (S)-1-Pyrroline-5-carboxylate + H2O (R03314). Non-enzymatic.
(4) (S)-1-Pyrroline-5-carboxylate <=> L-Proline. L-Proline + NADP+ <=> (S)-1-Pyrroline-5-carboxylate + NADPH + H+ (R01251, EC 1.5.1.2). Catalysed by pyrroline-5-carboxylate reductase: BN867_10680.

[Dissimilatory nitrate reduction, nitrate => ammonia (module M00530, complete in this genome)]
(1) Nitrate <=> Nitrite. Nitrite + Acceptor + H2O <=> Nitrate + Reduced acceptor (R00798, EC 1.7.99.-). Catalysed by nitrate reductase (cytochrome): BN867_07810. Alternatively: 2 Ferrocytochrome + Nitrate <=> 2 Ferricytochrome + Nitrite + H2O (R03071, EC 1.9.6.1). Catalysed by nitrate reductase (cytochrome): BN867_07810.
(2) Nitrite <=> Ammonia. Ammonia + 2 H2O + 6 Ferricytochrome c <=> Nitrite + 6 Ferrocytochrome c + 6 H+ (R05712, EC 1.7.2.2). Catalysed by nitrite reductase (cytochrome c-552): BN867_13430.

[Phosphatidylethanolamine (PE) biosynthesis, PA => PS => PE (module M00093, complete in this genome)]
(1) Phosphatidate <=> CDP-diacylglycerol. CTP + Phosphatidate <=> Diphosphate + CDP-diacylglycerol (R01799, EC 2.7.7.41). Catalysed by phosphatidate cytidylyltransferase: BN867_13310.
(2) CDP-diacylglycerol <=> Phosphatidylserine. CDP-diacylglycerol + L-Serine <=> CMP + Phosphatidylserine (R01800, EC 2.7.8.8). Catalysed by CDP-diacylglycerol---serine O-phosphatidyltransferase: BN867_11060.
(3) Phosphatidylserine <=> Phosphatidylethanolamine. Phosphatidylserine <=> Phosphatidylethanolamine + CO2 (R02055, EC 4.1.1.65). Catalysed by phosphatidylserine decarboxylase: BN867_08430, BN867_11070.

[Arginine biosynthesis, ornithine => arginine (module M00844, complete in this genome)]
(1) Carbamoyl phosphate + L-Ornithine <=> L-Citrulline. Carbamoyl phosphate + L-Ornithine <=> Orthophosphate + L-Citrulline (R01398, EC 2.1.3.3). Catalysed by ornithine carbamoyltransferase: BN867_09820.
(2) L-Citrulline + L-Aspartate <=> N-(L-Arginino)succinate. ATP + L-Citrulline + L-Aspartate <=> AMP + Diphosphate + N-(L-Arginino)succinate (R01954, EC 6.3.4.5). Catalysed by argininosuccinate synthase: BN867_06680.
(3) N-(L-Arginino)succinate <=> L-Arginine + Fumarate. N-(L-Arginino)succinate <=> Fumarate + L-Arginine (R01086, EC 4.3.2.1). Catalysed by argininosuccinate lyase: BN867_09170.

[UDP-BacNAc4NAc biosynthesis, UDP-GlcNAc => UDP-BacNAc4NAc (module M01010, complete in this genome)]
(1) UDP-N-acetyl-alpha-D-glucosamine <=> UDP-2-acetamido-4-dehydro-2,6-dideoxyglucose. UDP-N-acetyl-alpha-D-glucosamine <=> UDP-2-acetamido-4-dehydro-2,6-dideoxyglucose + H2O (R10266, EC 4.2.1.135). Catalysed by UDP-N-acetylglucosamine 4,6-dehydratase: BN867_11120.
(2) UDP-2-acetamido-4-dehydro-2,6-dideoxyglucose <=> UDP-2-acetamido-4-amino-2,4,6-trideoxy-alpha-D-glucose. UDP-2-acetamido-4-amino-2,4,6-trideoxy-alpha-D-glucose + 2-Oxoglutarate <=> UDP-2-acetamido-4-dehydro-2,6-dideoxyglucose + L-Glutamate (R04529, EC 2.6.1.34). Catalysed by UDP-N-acetylbacillosamine transaminase: BN867_11130.
(3) UDP-2-acetamido-4-amino-2,4,6-trideoxy-alpha-D-glucose <=> UDP-N,N'-diacetylbacillosamine. UDP-2-acetamido-4-amino-2,4,6-trideoxy-alpha-D-glucose + Acetyl-CoA <=> UDP-N,N'-diacetylbacillosamine + CoA (R10099, EC 2.3.1.203). Catalysed by UDP-N-acetylbacillosamine N-acetyltransferase: BN867_11140.

[CMP-Leg5Ac7Ac biosynthesis, UDP-BacNAc4NAc => CMP-Leg5Ac7Ac (module M01011, complete in this genome)]
(1) UDP-N,N'-diacetylbacillosamine <=> 2,4-Diacetamido-2,4,6-trideoxy-D-mannopyranose. UDP-N,N'-diacetylbacillosamine + H2O <=> UDP + 2,4-Diacetamido-2,4,6-trideoxy-D-mannopyranose (R10187, EC 3.2.1.184). Catalysed by GDP/UDP-N,N'-diacetylbacillosamine 2-epimerase (hydrolysing): BN867_13130.
(2) 2,4-Diacetamido-2,4,6-trideoxy-D-mannopyranose <=> N,N'-Diacetyllegionaminate. 2,4-Diacetamido-2,4,6-trideoxy-D-mannopyranose + Phosphoenolpyruvate + H2O <=> N,N'-Diacetyllegionaminate + Orthophosphate (R10304, EC 2.5.1.101). Catalysed by N,N'-diacetyllegionaminate synthase: BN867_13120.
(3) N,N'-Diacetyllegionaminate <=> CMP-N,N'-diacetyllegionaminate. CTP + N,N'-Diacetyllegionaminate <=> CMP-N,N'-diacetyllegionaminate + Diphosphate (R10182, EC 2.7.7.82). Catalysed by CMP-N,N'-diacetyllegionaminic acid synthase: BN867_13160.

[Cysteine biosynthesis, serine => cysteine (module M00021, complete in this genome)]
(1) L-Serine <=> O-Acetyl-L-serine. L-Serine + Acetyl-CoA <=> O-Acetyl-L-serine + CoA (R00586, EC 2.3.1.30). Catalysed by serine O-acetyltransferase: BN867_07640.
(2) O-Acetyl-L-serine + Hydrogen sulfide <=> L-Cysteine. O-Acetyl-L-serine + Hydrogen sulfide <=> L-Cysteine + Acetate (R00897, EC 2.5.1.47). Catalysed by cysteine synthase: BN867_08980.

[Phosphate acetyltransferase-acetate kinase pathway, acetyl-CoA => acetate (module M00579, complete in this genome)]
(1) Acetyl-CoA <=> Acetyl phosphate. Acetyl-CoA + Orthophosphate <=> CoA + Acetyl phosphate (R00230, EC 2.3.1.8). Catalysed by phosphate acetyltransferase: BN867_07050.
(2) Acetyl phosphate <=> Acetate. ATP + Acetate <=> ADP + Acetyl phosphate (R00315, EC 2.7.2.1). Catalysed by acetate kinase: BN867_07060.

[Proline degradation, proline => glutamate (module M00970, complete in this genome)]
(1) L-Proline <=> (S)-1-Pyrroline-5-carboxylate. L-Proline + Quinone <=> (S)-1-Pyrroline-5-carboxylate + Hydroquinone (R01253, EC 1.5.5.2). Catalysed by RHH-type transcriptional regulator, proline utilization regulon repressor / proline dehydrogenase / delta 1-pyrroline-5-carboxylate dehydrogenase: BN867_14720.
(2) (S)-1-Pyrroline-5-carboxylate <=> L-Glutamate 5-semialdehyde. L-Glutamate 5-semialdehyde <=> (S)-1-Pyrroline-5-carboxylate + H2O (R03314). Non-enzymatic.
(3) L-Glutamate 5-semialdehyde <=> L-Glutamate. L-Glutamate 5-semialdehyde + NADP+ + H2O <=> L-Glutamate + NADPH + H+ (R13148, EC 1.2.1.88). Catalysed by RHH-type transcriptional regulator, proline utilization regulon repressor / proline dehydrogenase / delta 1-pyrroline-5-carboxylate dehydrogenase: BN867_14720.

[UDP-Galf biosynthesis, UDP-Glc => UDP-Galf (module M01004, complete in this genome)]
(1) UDP-glucose <=> UDP-alpha-D-galactose (R00291, EC 5.1.3.2). Catalysed by UDP-glucose 4-epimerase: BN867_11220, BN867_14090.
(2) UDP-alpha-D-galactose <=> UDP-alpha-D-galactofuranose (R00505, EC 5.4.99.9). Catalysed by UDP-galactopyranose mutase: BN867_14080.

[Citrate cycle (TCA cycle, Krebs cycle) (module M00009, partly present)]
(1) Acetyl-CoA + Oxaloacetate <=> Citrate. Reaction R00351 (BN867_16470), as in step 1 of module M00010.
(2) Citrate <=> Isocitrate. Reaction R01325 (BN867_08320), as in step 2 of module M00010. Then: Reaction R01900 (BN867_08320), as in step 2 of module M00010. Alternatively: Reaction R01324 (BN867_08320), as in step 2 of module M00010.
(3) Isocitrate <=> 2-Oxoglutarate. Reaction R01899 (Isocitrate), as in step 3 of module M00010. Then: Reaction R00268 (Isocitrate), as in step 3 of module M00010. Alternatively: Reaction R00267 (Isocitrate), as in step 3 of module M00010.
(4) 2-Oxoglutarate + Enzyme N6-(lipoyl)lysine => [Dihydrolipoyllysine-residue succinyltransferase] S-succinyldihydrolipoyllysine. Reaction R00621 then R03316 or R01700.
(5) [Dihydrolipoyllysine-residue succinyltransferase] S-succinyldihydrolipoyllysine => Succinyl-CoA + Enzyme N6-(dihydrolipoyl)lysine. Reaction R02570.
(6) Enzyme N6-(dihydrolipoyl)lysine <=> Enzyme N6-(lipoyl)lysine. Reaction R07618.
* Alternative to steps 4-5: 2-Oxoglutarate <=> Succinyl-CoA. 2 Reduced ferredoxin + Succinyl-CoA + CO2 + 2 H+ <=> 2 Oxidized ferredoxin + 2-Oxoglutarate + CoA (R01197, EC 1.2.7.11, 1.2.7.3). Catalysed by 2-oxoglutarate/2-oxoacid ferredoxin oxidoreductase subunit alpha: BN867_05460; 2-oxoglutarate/2-oxoacid ferredoxin oxidoreductase subunit beta: BN867_05470; 2-oxoglutarate ferredoxin oxidoreductase subunit delta: BN867_05450; 2-oxoglutarate ferredoxin oxidoreductase subunit gamma: BN867_05480.
(7) Succinyl-CoA <=> Succinate. ATP + Succinate + CoA <=> ADP + Orthophosphate + Succinyl-CoA (R00405, EC 6.2.1.5). Catalysed by succinyl-CoA synthetase alpha subunit: BN867_05440; succinyl-CoA synthetase beta subunit: BN867_05430.
(8) Succinate <=> Fumarate. Quinone + Succinate <=> Hydroquinone + Fumarate (R02164, EC 1.3.5.1). Catalysed by succinate dehydrogenase flavoprotein subunit: BN867_03820; succinate dehydrogenase iron-sulfur subunit: BN867_04100; succinate dehydrogenase iron-sulfur subunit: BN867_03830.
(9) Fumarate <=> (S)-Malate. (S)-Malate <=> Fumarate + H2O (R01082, EC 4.2.1.2). Catalysed by fumarate hydratase, class II: BN867_13500.
(10) (S)-Malate <=> Oxaloacetate. (S)-Malate + NAD+ <=> Oxaloacetate + NADH + H+ (R00342, EC 1.1.1.37). Catalysed by malate dehydrogenase: BN867_05420. Alternatively: (S)-Malate + Quinone <=> Oxaloacetate + Hydroquinone (R00361, EC 1.1.5.4). Catalysed by malate dehydrogenase (quinone): BN867_03660.

[Reductive citrate cycle (Arnon-Buchanan cycle) (module M00173, partly present)]
(1) Acetyl-CoA <=> Pyruvate. 2 Reduced ferredoxin + Acetyl-CoA + CO2 + 2 H+ <=> 2 Oxidized ferredoxin + Pyruvate + CoA (R01196, EC 1.2.7.1, 1.2.7.11). Catalysed by 2-oxoglutarate/2-oxoacid ferredoxin oxidoreductase subunit alpha: BN867_05460; 2-oxoglutarate/2-oxoacid ferredoxin oxidoreductase subunit beta: BN867_05470; pyruvate-ferredoxin/flavodoxin oxidoreductase: BN867_14470. Alternatively: Pyruvate + CoA + Oxidized flavodoxin <=> Acetyl-CoA + CO2 + Reduced flavodoxin (R10866, EC 1.2.8.1). Catalysed by pyruvate-ferredoxin/flavodoxin oxidoreductase: BN867_14470.
(2) Pyruvate <=> Phosphoenolpyruvate. Reaction R00199 or R00206.
(3) Phosphoenolpyruvate <=> Oxaloacetate. Reaction R00345.
* Alternative to steps 2-3: Pyruvate <=> Oxaloacetate. ATP + Pyruvate + HCO3- <=> ADP + Orthophosphate + Oxaloacetate (R00344, EC 6.4.1.1). Catalysed by pyruvate carboxylase subunit A: BN867_10260; pyruvate carboxylase subunit B: BN867_09190.
(4) Oxaloacetate <=> (S)-Malate. Reaction R00342 (BN867_05420), as in step 10 of module M00009.
(5) (S)-Malate <=> Fumarate. Reaction R01082 (BN867_13500), as in step 9 of module M00009.
(6) Fumarate <=> Succinate. Reaction R02164 (BN867_03820, BN867_04100, BN867_03830), as in step 8 of module M00009.
